One subsystem of 2702.169 (emmamglass/bacterialvaginosis_interactions), a genome-scale metabolic model of Gardnerella vaginalis: 6 reactions and 5 genes.
The model file names no subsystems; reactions are grouped by the subsystem or pathway that their identifiers have in BiGG, VMH, KEGG or MetaCyc, so a group may be only a fragment of its pathway.
Identifiers like psyt:DSAG12_03462 are KEGG genes, often of other species, which seem to stand in for this genome's matching genes.

reaction | equation | compartment | EC | gene rule | PMID
5-fluorouridine:phosphate alpha-D-ribosyltransferase | 5-FU + Ribose 1-phosphate → 5-Fluorouridine + Phosphate | cytosol | 2.4.2.3 | psyt:DSAG12_03462 | -
6-Methylthiopurine 5'-Monophosphate Ribonucleotide:Diphosphate Phospho-D-Ribosyltransferase | 6-Methylmercaptopurine + PRPP ⇌ 6-Methylthioinosine-5'-monophosphate + PPi + H+ | cytosol | 2.4.2.8 | gvg:HMPREF0421_20441 | -
6-Thioinosine 5'-Monophosphate:Diphosphate Phospho-D-Ribosyltransferase | Mercaptopurine + PRPP ⇌ 6-Thioinosine 5'-monophosphate + PPi + H+ | cytosol | 2.4.2.8 | gvg:HMPREF0421_20441 | -
6-thioinosine 5'-monophosphate:NAD+ oxidoreductase | 6-Thioinosine 5'-monophosphate + H2O + NAD ⇌ 6-Thioxanthine 5'-monophosphate + NADH + H+ | cytosol | 1.1.1.205 | gvg:HMPREF0421_20803 or gvg:HMPREF0421_20943 | -
6-Thioxanthine 5'-Monophosphate:L-Glutamine Amido-Ligase (Amp-Forming) | H2O + ATP + L-Glutamine + 6-Thioxanthine 5'-monophosphate ⇌ 6-Thioguanosine monophosphate + PPi + AMP + L-Glutamate + 3 H+ | cytosol | 6.3.5.2 | gvh:HMPREF9231_0973 | -
6-Thioguanosine Monophosphate:Diphosphate Phospho-D-Ribosyltransferase | Thioguanine + PRPP ⇌ 6-Thioguanosine monophosphate + PPi + H+ | cytosol | 2.4.2.8 | gvg:HMPREF0421_20441 | -

Subsystem: Drug metabolism - other enzymes